A KEGG organism pathway
Organism: Prochlorococcus marinus MIT 9215 (Prokaryotes > Bacteria > Cyanobacteriota > Prochlorococcus)
Genes are placed on KEGG's reference pathway by orthology. The organism may not use every step.

Reaction sequence 1:
1. L-Aspartate => 4-Phospho-L-aspartate. ATP + L-Aspartate <=> ADP + 4-Phospho-L-aspartate (R00480, EC 2.7.2.4). Catalysed by aspartate kinase: lysC (P9215_19211).
2. 4-Phospho-L-aspartate => L-Aspartate 4-semialdehyde. L-Aspartate 4-semialdehyde + Orthophosphate + NADP+ <=> 4-Phospho-L-aspartate + NADPH + H+ (R02291, EC 1.2.1.11). Catalysed by aspartate-semialdehyde dehydrogenase: asd (P9215_19271).
3. L-Aspartate 4-semialdehyde => (2S,4S)-4-Hydroxy-2,3,4,5-tetrahydrodipicolinate. L-Aspartate 4-semialdehyde + Pyruvate <=> (2S,4S)-4-Hydroxy-2,3,4,5-tetrahydrodipicolinate + H2O (R10147, EC 4.3.3.7). Catalysed by 4-hydroxy-tetrahydrodipicolinate synthase: dapA (P9215_19261).
4. (2S,4S)-4-Hydroxy-2,3,4,5-tetrahydrodipicolinate => 2,3,4,5-Tetrahydrodipicolinate. 2,3,4,5-Tetrahydrodipicolinate + NAD+ + H2O <=> (2S,4S)-4-Hydroxy-2,3,4,5-tetrahydrodipicolinate + NADH + H+ (R04198, EC 1.17.1.8). Catalysed by 4-hydroxy-tetrahydrodipicolinate reductase: dapB (P9215_10701). Alternatively: 2,3,4,5-Tetrahydrodipicolinate + NADP+ + H2O <=> (2S,4S)-4-Hydroxy-2,3,4,5-tetrahydrodipicolinate + NADPH + H+ (R04199, EC 1.17.1.8). Catalysed by 4-hydroxy-tetrahydrodipicolinate reductase: dapB.
5. 2,3,4,5-Tetrahydrodipicolinate <=> LL-2,6-Diaminoheptanedioate. LL-2,6-Diaminoheptanedioate + 2-Oxoglutarate <=> 2,3,4,5-Tetrahydrodipicolinate + L-Glutamate + H2O (R07613, EC 2.6.1.83). Catalysed by LL-diaminopimelate aminotransferase: P9215_17681.
6. LL-2,6-Diaminoheptanedioate <=> meso-2,6-Diaminoheptanedioate (R02735, EC 5.1.1.7). Catalysed by diaminopimelate epimerase: dapF (P9215_10041).
7. meso-2,6-Diaminoheptanedioate => L-Lysine. meso-2,6-Diaminoheptanedioate <=> L-Lysine + CO2 (R00451, EC 4.1.1.20). Catalysed by diaminopimelate decarboxylase: lysA (P9215_12261).

Further reactions:
- N-Succinyl-2-L-amino-6-oxoheptanedioate <=> N-Succinyl-LL-2,6-diaminoheptanedioate. N-Succinyl-LL-2,6-diaminoheptanedioate + 2-Oxoglutarate <=> N-Succinyl-2-L-amino-6-oxoheptanedioate + L-Glutamate (R04475, EC 2.6.1.17). Catalysed by acetylornithine/N-succinyldiaminopimelate aminotransferase: argD (P9215_15301).
- meso-2,6-Diaminoheptanedioate => UDP-N-acetylmuramoyl-L-alanyl-gamma-D-glutamyl-meso-2,6-diaminopimelate. ATP + UDP-N-acetylmuramoyl-L-alanyl-D-glutamate + meso-2,6-Diaminoheptanedioate <=> ADP + Orthophosphate + UDP-N-acetylmuramoyl-L-alanyl-gamma-D-glutamyl-meso-2,6-diaminopimelate (R02788, EC 6.3.2.13). Catalysed by UDP-N-acetylmuramoyl-L-alanyl-D-glutamate--2,6-diaminopimelate ligase: murE (P9215_04891).
- UDP-N-acetylmuramoyl-L-alanyl-gamma-D-glutamyl-meso-2,6-diaminopimelate => UDP-N-acetylmuramoyl-L-alanyl-D-glutamyl-6-carboxy-L-lysyl-D-alanyl-D-alanine. ATP + UDP-N-acetylmuramoyl-L-alanyl-gamma-D-glutamyl-meso-2,6-diaminopimelate + D-Alanyl-D-alanine <=> ADP + Orthophosphate + UDP-N-acetylmuramoyl-L-alanyl-D-glutamyl-6-carboxy-L-lysyl-D-alanyl-D-alanine (R04617, EC 6.3.2.10). Catalysed by UDP-N-acetylmuramoyl-tripeptide--D-alanyl-D-alanine ligase: murF (P9215_06921).
- L-Homoserine <=> L-Aspartate 4-semialdehyde. L-Homoserine + NAD+ <=> L-Aspartate 4-semialdehyde + NADH + H+ (R01773, EC 1.1.1.3). Catalysed by homoserine dehydrogenase: thrA (P9215_11861).
- L-Homoserine <=> L-Aspartate 4-semialdehyde. L-Homoserine + NADP+ <=> L-Aspartate 4-semialdehyde + NADPH + H+ (R01775, EC 1.1.1.3). Catalysed by homoserine dehydrogenase: thrA.

This pathway is Lysine biosynthesis - Prochlorococcus marinus MIT 9215.
KEGG pathway pmh00300
Class: Metabolism > Amino acid metabolism

Modules complete in this genome:
- Lysine biosynthesis, DAP aminotransferase pathway, aspartate => lysine (M00527)
